Amino acid metabolism: Valine, Leucine and Isoleucine biosynthesis in an organism or community that the file does not name
Subsystem of SRR9220252.asm1 (Gibbons-Lab/2021_microbiome_course_data), a genome-scale metabolic model of an organism or community that the file does not name. It holds 3 reactions and 3 genes.
The model file names no subsystems; reactions are grouped by the subsystem or pathway that their identifiers have in BiGG, VMH, KEGG or MetaCyc, so a group may be only a fragment of its pathway.

reaction | equation | compartment | EC | gene rule | PMID
ACLSb: Acetolactate synthase (step 2) | 2-(alpha-Hydroxyethyl)thiamine diphosphate + Pyruvate => (S)-2-Acetolactate + Thiamine diphosphate | cytosol | - | k141_63_12 or k141_63_13 | -
KARI_1: Ketol-acid reductoisomerase | (S)-2-Aceto-2-hydroxybutanoate => (R)-3-Hydroxy-3-methyl-2-oxopentanoate | cytosol | - | k141_59_10 | -
KARI_23dhmp_1: Ketol-acid reductoisomerase, (R)-2,3-Dihydroxy-3-methylpentanoate forming | (R)-3-Hydroxy-3-methyl-2-oxopentanoate + H+ + NADPH => (R)-2,3-Dihydroxy-3-methylpentanoate + NADP+ | cytosol | - | k141_59_10 | -